# Citrate cycle (TCA cycle) - Listeria monocytogenes 08-5578 (serotype 1/2a)
KEGG pathway lmn00020
Organism: Listeria monocytogenes 08-5578 (serotype 1/2a) (Prokaryotes > Bacteria > Bacilli > Listeria)
The steps and any description are KEGG's general ones. This genome's genes are matched to them by orthology.
Class: Metabolism > Carbohydrate metabolism

The citrate cycle (TCA cycle, Krebs cycle) is an important aerobic pathway for the final steps of the oxidation of carbohydrates and fatty acids. The cycle starts with acetyl-CoA, the activated form of acetate, derived from glycolysis and pyruvate oxidation for carbohydrates and from beta oxidation of fatty acids. The two-carbon acetyl group in acetyl-CoA is transferred to the four-carbon compound of oxaloacetate to form the six-carbon compound of citrate. In a series of reactions two carbons in citrate are oxidized to CO2 and the reaction pathway supplies NADH for use in the oxidative phosphorylation and other metabolic processes. The pathway also supplies important precursor metabolites including 2-oxoglutarate. At the end of the cycle the remaining four-carbon part is transformed back to oxaloacetate. According to the genome sequence data, many organisms seem to lack genes for the full cycle, but contain genes for specific segments.

Citrate cycle, first carbon oxidation, oxaloacetate => 2-oxoglutarate (module M00010, complete in this genome)
Step 1: Oxaloacetate + Acetyl-CoA <=> Citrate. Citrate + CoA <=> Acetyl-CoA + H2O + Oxaloacetate (R00351, EC 2.3.3.1, 2.3.3.5). Catalysed by citrate synthase: citZ (LM5578_1713).
Step 2: Citrate <=> Isocitrate. Citrate <=> cis-Aconitate + H2O (R01325, EC 4.2.1.3). Catalysed by aconitate hydratase: citB (LM5578_1788). Then: Isocitrate <=> cis-Aconitate + H2O (R01900, EC 4.2.1.3). Catalysed by aconitate hydratase: citB. Alternatively: Citrate <=> Isocitrate (R01324, EC 4.2.1.3). Catalysed by aconitate hydratase: citB.
Step 3: Isocitrate => 2-Oxoglutarate. Isocitrate + NADP+ <=> Oxalosuccinate + NADPH + H+ (R01899, EC 1.1.1.42). Catalysed by isocitrate dehydrogenase: citC (LM5578_1712). Then: Oxalosuccinate <=> 2-Oxoglutarate + CO2 (R00268, EC 1.1.1.42). Catalysed by isocitrate dehydrogenase: citC. Alternatively: Isocitrate + NADP+ <=> 2-Oxoglutarate + CO2 + NADPH + H+ (R00267, EC 1.1.1.42). Catalysed by isocitrate dehydrogenase: citC.

Pyruvate oxidation, pyruvate => acetyl-CoA (module M00307, complete in this genome)
Step 1: Pyruvate + Thiamin diphosphate => 2-(alpha-Hydroxyethyl)thiamine diphosphate. Pyruvate + Thiamin diphosphate <=> 2-(alpha-Hydroxyethyl)thiamine diphosphate + CO2 (R00014, EC 1.2.4.1). Catalysed by pyruvate dehydrogenase E1 component subunit alpha: pdhA (LM5578_1135); pyruvate dehydrogenase E1 component subunit beta: pdhB (LM5578_1136).
Step 2: 2-(alpha-Hydroxyethyl)thiamine diphosphate + Enzyme N6-(lipoyl)lysine <=> [Dihydrolipoyllysine-residue acetyltransferase] S-acetyldihydrolipoyllysine + Thiamin diphosphate (R03270, EC 1.2.4.1). Catalysed by pyruvate dehydrogenase E1 component subunit alpha: pdhA; pyruvate dehydrogenase E1 component subunit beta: pdhB.
Step 3: [Dihydrolipoyllysine-residue acetyltransferase] S-acetyldihydrolipoyllysine <=> Acetyl-CoA + Enzyme N6-(dihydrolipoyl)lysine. Acetyl-CoA + Enzyme N6-(dihydrolipoyl)lysine <=> CoA + [Dihydrolipoyllysine-residue acetyltransferase] S-acetyldihydrolipoyllysine (R02569, EC 2.3.1.12). Catalysed by pyruvate dehydrogenase E2 component (dihydrolipoyllysine-residue acetyltransferase): pdhC (LM5578_1137).
Alternative to steps 1-3: Pyruvate => Acetyl-CoA. Pyruvate + CoA + NAD+ <=> Acetyl-CoA + CO2 + NADH + H+ (R00209, EC 1.2.1.104). Catalysed by pyruvate dehydrogenase E1 component subunit alpha: pdhA; pyruvate dehydrogenase E1 component subunit beta: pdhB; dihydrolipoyl dehydrogenase: pdhD (LM5578_1138), LM5578_1511; pyruvate dehydrogenase E2 component (dihydrolipoyllysine-residue acetyltransferase): pdhC. Alternatively: 2 Reduced ferredoxin + Acetyl-CoA + CO2 + 2 H+ <=> 2 Oxidized ferredoxin + Pyruvate + CoA (R01196, EC 1.2.7.1). Catalysed by pyruvate-ferredoxin/flavodoxin oxidoreductase: nifJ (LM5578_0908). Alternatively: Pyruvate + CoA + Oxidized flavodoxin <=> Acetyl-CoA + CO2 + Reduced flavodoxin (R10866, EC 1.2.8.1). Catalysed by pyruvate-ferredoxin/flavodoxin oxidoreductase: nifJ.
Step 4: Enzyme N6-(dihydrolipoyl)lysine <=> Enzyme N6-(lipoyl)lysine. Enzyme N6-(dihydrolipoyl)lysine + NAD+ <=> Enzyme N6-(lipoyl)lysine + NADH + H+ (R07618, EC 1.8.1.4). Catalysed by dihydrolipoyl dehydrogenase: pdhD, LM5578_1511.

Further reactions
Fumarate <=> (S)-Malate. (S)-Malate <=> Fumarate + H2O (R01082, EC 4.2.1.2). Catalysed by fumarate hydratase, class II: fumC (LM5578_2428).
Pyruvate => Oxaloacetate. ATP + Pyruvate + HCO3- <=> ADP + Orthophosphate + Oxaloacetate (R00344, EC 6.4.1.1). Catalysed by pyruvate carboxylase: pycA (LM5578_1155).

Compounds on the reference map, across all species
Pyruvate; Acetyl-CoA; 2-Oxoglutarate; Oxaloacetate; Succinate; Thiamin diphosphate; Phosphoenolpyruvate; Succinyl-CoA; Fumarate; (S)-Malate; Citrate; Isocitrate; cis-Aconitate; 2-(alpha-Hydroxyethyl)thiamine diphosphate; Oxalosuccinate; 3-Carboxy-1-hydroxypropyl-ThPP; Enzyme N6-(lipoyl)lysine; Enzyme N6-(dihydrolipoyl)lysine; [Dihydrolipoyllysine-residue succinyltransferase] S-succinyldihydrolipoyllysine; [Dihydrolipoyllysine-residue acetyltransferase] S-acetyldihydrolipoyllysine

Modules complete in this genome
Citrate cycle, first carbon oxidation, oxaloacetate => 2-oxoglutarate (M00010)
Pyruvate oxidation, pyruvate => acetyl-CoA (M00307)

Related pathways
Glycolysis / Gluconeogenesis; Fatty acid biosynthesis; Fatty acid degradation; Oxidative phosphorylation; Arginine biosynthesis; Alanine, aspartate and glutamate metabolism; Valine, leucine and isoleucine degradation; Tyrosine metabolism; D-Amino acid metabolism; Glyoxylate and dicarboxylate metabolism
